One subsystem of SRR9206183.asm1 (Gibbons-Lab/2021_microbiome_course_data), a genome-scale metabolic model of an organism or community that the file does not name: 3 reactions and 2 genes.
The model file names no subsystems; reactions are grouped by the subsystem or pathway that their identifiers have in BiGG, VMH, KEGG or MetaCyc, so a group may be only a fragment of its pathway.

reaction | equation | compartment | EC | gene rule | PMID
L-aspartate oxidase | L-Aspartate + NAD+ => 2 H+ + Iminoaspartate + NADH | cytosol | 1.4.1.21 | k141_112_70 | -
L-aspartate oxidase | L-Aspartate + NADP+ => 2 H+ + Iminoaspartate + NADPH | cytosol | 1.4.1.21 | k141_112_70 | -
NAPRTase (rev) | H+ + Nicotinate + 5-Phospho-alpha-D-ribose 1-diphosphate <=> Nicotinate D-ribonucleotide + Diphosphate | cytosol | 2.4.2.11 | k141_108_21 | -

Subsystem: Nicotinate and nicotinamide metabolism